Ascorbate and aldarate metabolism in Campylobacter coli H6
Subsystem of AGORA2 Campylobacter coli H6, a genome-scale metabolic model of Campylobacter coli H6, version 2.01. It holds 3 reactions and 5 genes.

reaction | equation | compartment | EC | gene rule | PMID
2-Dehydro-3-deoxy-L-arabinonate hydro-lyase | 2-Dehydro-3-deoxy-L-pentonate -> 2,5-Dioxopentanoate + Water | cytosol | 4.2.1.43 | CCO91_RS00835 or FOC43_RS00445 | -
galactarate dehydratase | D-Galactarate -> 5-Dehydro-4-deoxy-D-glucarate + Water | cytosol | 4.2.1.42 | CCO91_RS02255 or WP_002837092.1 | -
L-Gulono-1,4-lactone lactonohydrolase | L-gulono-1,4-lactone + Water <-> L-gulonate + proton | cytosol | - | pth | -